# Phenylalanine, tyrosine and tryptophan biosynthesis - Methanosarcina mazei Tuc01
KEGG pathway mmaz00400
Organism: Methanosarcina mazei Tuc01 (Prokaryotes > Archaea > Methanobacteriota > Methanosarcina)
Genes are placed on KEGG's reference pathway by orthology. The organism may not use every step.
Only part of this genome's gene assignments is listed here.
Class: Metabolism > Amino acid metabolism

Tryptophan biosynthesis, chorismate => tryptophan (module M00023, complete in this genome)
Step 1: Chorismate => Anthranilate. Chorismate + Ammonia <=> Anthranilate + Pyruvate + H2O (R00985, EC 4.1.3.27). Catalysed by anthranilate synthase component I: MmTuc01_2879; anthranilate synthase component II: MmTuc01_2878. Alternatively: Chorismate + L-Glutamine <=> Anthranilate + Pyruvate + L-Glutamate (R00986, EC 4.1.3.27). Catalysed by anthranilate synthase component I: MmTuc01_2879; anthranilate synthase component II: MmTuc01_2878.
Step 2: Anthranilate <=> N-(5-Phospho-D-ribosyl)anthranilate. N-(5-Phospho-D-ribosyl)anthranilate + Diphosphate <=> Anthranilate + 5-Phospho-alpha-D-ribose 1-diphosphate (R01073, EC 2.4.2.18). Catalysed by anthranilate phosphoribosyltransferase: MmTuc01_2881.
Step 3: N-(5-Phospho-D-ribosyl)anthranilate <=> 1-(2-Carboxyphenylamino)-1-deoxy-D-ribulose 5-phosphate (R03509, EC 5.3.1.24). Catalysed by phosphoribosylanthranilate isomerase: MmTuc01_2880, MmTuc01_3416.
Step 4: 1-(2-Carboxyphenylamino)-1-deoxy-D-ribulose 5-phosphate <=> Indoleglycerol phosphate. 1-(2-Carboxyphenylamino)-1-deoxy-D-ribulose 5-phosphate <=> Indoleglycerol phosphate + CO2 + H2O (R03508, EC 4.1.1.48). Catalysed by indole-3-glycerol phosphate synthase: MmTuc01_2884.
Step 5: Indoleglycerol phosphate <=> L-Tryptophan. L-Serine + Indoleglycerol phosphate <=> L-Tryptophan + D-Glyceraldehyde 3-phosphate + H2O (R02722, EC 4.2.1.20). Catalysed by tryptophan synthase alpha chain: MmTuc01_2882; tryptophan synthase beta chain: MmTuc01_2883.

Shikimate pathway, phosphoenolpyruvate + erythrose-4P => chorismate (module M00022, partly present)
Step 1: Phosphoenolpyruvate + D-Erythrose 4-phosphate => 2-Dehydro-3-deoxy-D-arabino-heptonate 7-phosphate. Reaction R01826.
Step 2: 2-Dehydro-3-deoxy-D-arabino-heptonate 7-phosphate => 3-Dehydroquinate. Reaction R03083.
Step 3: 3-Dehydroquinate <=> 3-Dehydroshikimate. 3-Dehydroquinate <=> 3-Dehydroshikimate + H2O (R03084, EC 4.2.1.10). Catalysed by 3-dehydroquinate dehydratase I: MmTuc01_1319.
Step 4: 3-Dehydroshikimate <=> Shikimate. Shikimate + NADP+ <=> 3-Dehydroshikimate + NADPH + H+ (R02413, EC 1.1.1.25). Catalysed by shikimate dehydrogenase: MmTuc01_1320.
Step 5: Shikimate => Shikimate 3-phosphate. ATP + Shikimate <=> ADP + Shikimate 3-phosphate (R02412, EC 2.7.1.71). Catalysed by shikimate kinase: MmTuc01_0093, MmTuc01_2413.
Step 6: Shikimate 3-phosphate <=> 5-O-(1-Carboxyvinyl)-3-phosphoshikimate. Phosphoenolpyruvate + Shikimate 3-phosphate <=> Orthophosphate + 5-O-(1-Carboxyvinyl)-3-phosphoshikimate (R03460, EC 2.5.1.19). Catalysed by 3-phosphoshikimate 1-carboxyvinyltransferase: MmTuc01_1279.
Step 7: 5-O-(1-Carboxyvinyl)-3-phosphoshikimate => Chorismate. 5-O-(1-Carboxyvinyl)-3-phosphoshikimate <=> Chorismate + Orthophosphate (R01714, EC 4.2.3.5). Catalysed by chorismate synthase: MmTuc01_1795.

Phenylalanine biosynthesis, chorismate => phenylpyruvate => phenylalanine (module M00024, partly present)
Step 1: Chorismate <=> Prephenate (R01715, EC 5.4.99.5). Catalysed by chorismate mutase: MmTuc01_2412.
Step 2: Prephenate => Phenylpyruvate. Prephenate <=> Phenylpyruvate + H2O + CO2 (R01373, EC 4.2.1.51). Catalysed by prephenate dehydratase: MmTuc01_0375.
Step 3: Phenylpyruvate <=> L-Phenylalanine. L-Phenylalanine + 2-Oxoglutarate <=> Phenylpyruvate + L-Glutamate (R00694, EC 2.6.1.1, 2.6.1.9). Catalysed by aspartate aminotransferase: MmTuc01_0250, MmTuc01_2420; histidinol-phosphate aminotransferase: MmTuc01_1463.

Tyrosine biosynthesis, chorismate => HPP => tyrosine (module M00025, partly present)
Step 1: Chorismate <=> Prephenate. Reaction R01715 (MmTuc01_2412), as in step 1 of module M00024.
Step 2: Prephenate <=> 3-(4-Hydroxyphenyl)pyruvate. Prephenate + NAD+ <=> 3-(4-Hydroxyphenyl)pyruvate + CO2 + NADH + H+ (R01728, EC 1.3.1.12). Catalysed by prephenate dehydrogenase: MmTuc01_1321.
Step 3: 3-(4-Hydroxyphenyl)pyruvate <=> L-Tyrosine. L-Tyrosine + 2-Oxoglutarate <=> 3-(4-Hydroxyphenyl)pyruvate + L-Glutamate (R00734, EC 2.6.1.1, 2.6.1.9). Catalysed by aspartate aminotransferase: MmTuc01_0250, MmTuc01_2420; histidinol-phosphate aminotransferase: MmTuc01_1463.

Further reactions
* L-Arogenate => L-Phenylalanine. L-Arogenate <=> L-Phenylalanine + H2O + CO2 (R00691, EC 4.2.1.51). Catalysed by prephenate dehydratase: MmTuc01_0375.
* Indoleglycerol phosphate <=> Indole. Indoleglycerol phosphate <=> Indole + D-Glyceraldehyde 3-phosphate (R02340, EC 4.2.1.20). Catalysed by tryptophan synthase alpha chain: MmTuc01_2882; tryptophan synthase beta chain: MmTuc01_2883.
* Indole => L-Tryptophan. L-Serine + Indole <=> L-Tryptophan + H2O (R00674, EC 4.2.1.20). Catalysed by tryptophan synthase alpha chain: MmTuc01_2882; tryptophan synthase beta chain: MmTuc01_2883.
* D-Fructose 1,6-bisphosphate => 6-Deoxy-5-ketofructose 1-phosphate. Methylglyoxal + D-Fructose 1,6-bisphosphate <=> D-Glyceraldehyde 3-phosphate + 6-Deoxy-5-ketofructose 1-phosphate (R10049, EC 2.2.1.11). Catalysed by fructose-bisphosphate aldolase / 6-deoxy-5-ketofructose 1-phosphate synthase: MmTuc01_0735.
* 6-Deoxy-5-ketofructose 1-phosphate + L-Aspartate 4-semialdehyde => 2-Amino-3,7-dideoxy-D-threo-hept-6-ulosonic acid. L-Aspartate 4-semialdehyde + 6-Deoxy-5-ketofructose 1-phosphate <=> 2-Amino-3,7-dideoxy-D-threo-hept-6-ulosonic acid + Hydroxypyruvaldehyde phosphate (R08568, EC 2.2.1.10). Catalysed by fructose-bisphosphate aldolase / 2-amino-3,7-dideoxy-D-threo-hept-6-ulosonate synthase: MmTuc01_1317, MmTuc01_1701.
* 2-Amino-3,7-dideoxy-D-threo-hept-6-ulosonic acid => 3-Dehydroquinate. 2-Amino-3,7-dideoxy-D-threo-hept-6-ulosonic acid + H2O + NAD+ <=> 3-Dehydroquinate + Ammonia + NADH + H+ (R08569, EC 1.4.1.24). Catalysed by 3-dehydroquinate synthase II: MmTuc01_1318.
* D-Fructose 1-phosphate => 6-Deoxy-5-ketofructose 1-phosphate. Methylglyoxal + D-Fructose 1-phosphate <=> D-Glyceraldehyde + 6-Deoxy-5-ketofructose 1-phosphate (R10050, EC 2.2.1.11). Catalysed by fructose-bisphosphate aldolase / 6-deoxy-5-ketofructose 1-phosphate synthase: MmTuc01_0735.

Modules complete in this genome
* Tryptophan biosynthesis, chorismate => tryptophan (M00023)
